One subsystem of 1095685.4 (emmamglass/PATHGENN), a genome-scale metabolic model of Neisseria meningitidis M7124: 9 reactions and 8 genes.
The model file names no subsystems; reactions are grouped by the subsystem or pathway that their identifiers have in BiGG, VMH, KEGG or MetaCyc, so a group may be only a fragment of its pathway.
The model names genes by KEGG entries, such as pnp:IJ22_02920. These are probably homologs, not this organism's own genes.

1. 5-amino-6-(5-phosphoribitylamino)uracil phosphatase, EC 3.1.3.-, 3.1.3.104
   5-Amino-6--5-phosphoribitylaminouracil + H2O -> Phosphate + 4--1-D-Ribitylamino-5-aminouracil  (cytosol)
   Genes: pnp:IJ22_02920

2. 5-amino-6-(D-ribitylamino)uracil butanedionetransferase, EC 2.5.1.78
   4--1-D-Ribitylamino-5-aminouracil + 3-4-dihydroxy-2-butanone4-phosphate -> 6-7-Dimethyl-8--1-D-ribityllumazine + 2 H2O + Phosphate + H+  (cytosol)
   Genes: nmp:NMBB_0766

3. 6,7-Dimethyl-8-(1-D-ribityl)lumazine:6,7-dimethyl-8-(1-D-ribityl), EC 2.5.1.9
   H+ + 2 6-7-Dimethyl-8--1-D-ribityllumazine -> Riboflavin + 4--1-D-Ribitylamino-5-aminouracil  (cytosol)
   Genes: nmc:NMC1148

4. ATP:riboflavin 5'-phosphotransferase, EC 2.7.1.26
   Riboflavin + ATP <-> FMN + ADP  (cytosol)
   Genes: sbr:SY1_23010 or nmc:NMC0382

5. ATP:FMN adenylyltransferase, EC 2.7.7.2
   ATP + FMN -> PPi + FAD  (cytosol)
   Genes: sbr:SY1_23010 or nmc:NMC0382

6. 5-Amino-6-(5-Phosphoribitylamino)Uracil:Nadp+ 1'-Oxidoreductase, EC 1.1.1.193
   NADP + 5-Amino-6--5-phosphoribitylaminouracil <-> NADPH + H+ + 5-Amino-6--5-phosphoribosylaminouracil  (cytosol)
   Genes: nmc:NMC0403

7. GTP 7,8-8,9-dihydrolase (diphosphate-forming), EC 3.5.4.25
   3 H2O + GTP -> PPi + Formate + 3 H+ + 2,5-Diamino-6-(5'-phosphoribosylamino)-4-pyrimidineone  (cytosol)
   Genes: nme:NMB1254 or nmc:NMC1157

8. 2,5-Diamino-6-hydroxy-4-(5-phosphoribosylamino)-pyrimidine 2-aminohydrolase, EC 3.5.4.26
   2,5-Diamino-6-(5'-phosphoribosylamino)-4-pyrimidineone + H2O + H+ -> 5-Amino-6--5-phosphoribosylaminouracil + NH3  (cytosol)
   Genes: nmc:NMC0403

9. 3,4-Dihydroxy-2-butanone 4-phosphate synthase, EC 4.1.99.12
   D-Ribulose5-phosphate -> Formate + H+ + 3-4-dihydroxy-2-butanone4-phosphate  (cytosol)
   Genes: nmc:NMC1157

Subsystem: Riboflavin metabolism